Pantothenate and CoA biosynthesis in Pseudomonas aeruginosa PAO1
Subsystem of Pseudomonas_aeruginosa_PAO1_SEED_model (yw595/SEED), a genome-scale metabolic model of Pseudomonas aeruginosa PAO1. It holds 11 reactions and 10 genes.
The model file names no subsystems; reactions are grouped by the subsystem or pathway that their identifiers have in BiGG, VMH, KEGG or MetaCyc, so a group may be only a fragment of its pathway.

reaction | equation | compartment | EC | gene rule | PMID
rxn00003: 2-Acetolactate pyruvate-lyase (carboxylating) | 2 Pyruvate + H+ => CO2 + ALCTT | cytosol | 4.1.3.18 | PA4695,PA4696 | -
rxn02186: 2,3-Dihydroxy-3-methylbutanoate:NADP+ oxidoreductase (isomerizing) | NADPH + H+ + ALCTT <=> NADP + 2,3-Dihydroxy-isovalerate | cytosol | 1.1.1.86 | ilvC [PA4694] | -
rxn00898: 2,3-Dihydroxy-3-methylbutanoate hydro-lyase | 2,3-Dihydroxy-isovalerate => H2O + 3-Methyl-2-oxobutanoate | cytosol | 4.2.1.9 | ilvD [PA0353] | -
rxn00912: 5,10-Methylenetetrahydrofolate:3-methyl-2-oxobutanoate | H2O + 3-Methyl-2-oxobutanoate + 5-10-Methylenetetrahydrofolate <=> Tetrahydrofolate + 2-Dehydropantoate | cytosol | 2.1.2.11 | panB [PA4729] | -
rxn01790: (R)-Pantoate:NADP+ 2-oxidoreductase | NADP + Pantoate <=> NADPH + H+ + 2-Dehydropantoate | cytosol | 1.1.1.169 | panE [PA4397] | -
rxn06023: CoA:apo-[acyl-carrier-protein] pantetheinephosphotransferase | CoA + apo-ACP <=> Adenosine 3-5-bisphosphate + ACP | cytosol | 2.7.8.-, 2.7.8.7 | pcpS [PA1165] | -
rxn12510: ATP:pantothenate 4'-phosphotransferase | ATP + PAN <=> ADP + 4-phosphopantothenate | cytosol | 2.7.1.33 | PA0724 | -
rxn09177: phosphopantothenate-cysteine ligase | CTP + L-Cysteine + 4-phosphopantothenate => PPi + CMP + (R)-4'-Phosphopantothenoyl-L-cysteine | cytosol | 6.3.2.5 | coaC [PA5320] | -
rxn02341: N-[(R)-4'-Phosphopantothenoyl]-L-cysteine carboxy-lyase | H+ + (R)-4'-Phosphopantothenoyl-L-cysteine => CO2 + Phosphopantetheine | cytosol | 4.1.1.36 | coaC [PA5320] | -
rxn02175: ATP:pantetheine-4'-phosphate adenylyltransferase | ATP + Phosphopantetheine <=> PPi + Dephospho-CoA | cytosol | 2.7.7.3 | coaD [PA0363] | -
rxn00100: ATP:dephospho-CoA 3'-phosphotransferase | ATP + Dephospho-CoA => ADP + CoA | cytosol | 2.7.1.24 | coaE [PA4529] | -